Cardiolipin Biosynthesis CL(a-13:0/i-14:0/i-18:0/i-21:0) (SMP0046129, PW047035)

Organism: Homo sapiens
Category: Disease

Summary:
Cardiolipin (CL) is an important component of the inner mitochondrial membrane where it constitutes about 20% of the total lipid composition. It is essential for the optimal function of numerous enzymes that are involved in mitochondrial energy metabolism. (Wikipedia) Cardiolipin biosynthesis occurs mainly in the mitochondria, but there also exists an alternative synthesis route for CDP-diacylglycerol that takes place in the endoplasmic reticulum. This second route may supplement this pathway. All membrane-localized enzymes are coloured dark green in the image. First, dihydroxyacetone phosphate (or glycerone phosphate) from glycolysis is used by the cytosolic enzyme glycerol-3-phosphate dehydrogenase [NAD(+)] to synthesize sn-glycerol 3-phosphate. Second, the mitochondrial outer membrane enzyme glycerol-3-phosphate acyltransferase esterifies an acyl-group to the sn-1 position of sn-glycerol 3-phosphate to form 1-acyl-sn-glycerol 3-phosphate (lysophosphatidic acid or LPA). Third, the enzyme 1-acyl-sn-glycerol-3-phosphate acyltransferase converts LPA into phosphatidic acid (PA or 1,2-diacyl-sn-glycerol 3-phosphate) by esterifying an acyl-group to the sn-2 position of the glycerol backbone. PA is then transferred to the inner mitochondrial membrane to continue cardiolipin synthesis. Fourth, magnesium-dependent phosphatidate cytidylyltransferase catalyzes the conversion of PA into CDP-diacylglycerol. Fifth, CDP-diacylglycerol--glycerol-3-phosphate 3-phosphatidyltransferase synthesizes phosphatidylglycerophosphate (PGP). Sixth, phosphatidylglycerophosphatase and protein-tyrosine phosphatase dephosphorylates PGP to form phosphatidylglycerol (PG). Last, cardiolipin synthase catalyzes the synthesis of cardiolipin by transferring a phosphatidyl group from a second CDP-diacylglycerol to PG. It requires a divalent metal cation cofactor. Newly synthesized cardiolipins undergo remodeling, a process carried out by the enzyme tafazzin. A mutated tafazzin gene disrupts this post-synthetic remodeling and causes Barth syndrome (BTHS), an X-linked human disease (PMID: 16973164). BTHS patients seem to lack acyl specificity and consequently, many potential cardiolipin species can exist (PMID: 16226238).

Proteins:
Phosphatidate cytidylyltransferase 2 (CDS2, O95674); Cardiolipin synthase (CRLS1, Q9UJA2); CDP-diacylglycerol--glycerol-3-phosphate 3-phosphatidyltransferase, mitochondrial (PGS1, Q32NB8); Glycerol-3-phosphate acyltransferase 1, mitochondrial (GPAM, Q9HCL2); Glycerol-3-phosphate dehydrogenase [NAD(+)], cytoplasmic (GPD1, P21695); Phosphatidylglycerophosphatase and protein-tyrosine phosphatase 1 (PTPMT1, Q8WUK0); 1-acyl-sn-glycerol-3-phosphate acyltransferase epsilon (AGPAT5, Q9NUQ2)

Metabolites:
Anteisotridecanoyl-CoA; CDP-DG(a-13:0/i-14:0); CDP-DG(i-18:0/i-21:0); CL(a-13:0/i-14:0/i-18:0/i-21:0); Coenzyme A; Cytidine monophosphate; Cytidine triphosphate; Dihydroxyacetone phosphate; Glycerol 3-phosphate; Hydrogen Ion; Isotetradecanoyl-CoA; LPA(a-13:0/0:0); NAD; NADH; PA(a-13:0/i-14:0); PG(a-13:0/i-14:0); PGP(a-13:0/i-14:0); Phosphate; Pyrophosphate; Water

Reactions and transport:
1. NADH + Dihydroxyacetone phosphate + Hydrogen Ion => NAD + Glycerol 3-phosphate; enzyme: Glycerol-3-phosphate dehydrogenase [NAD(+)], cytoplasmic (GPD1)
2. Anteisotridecanoyl-CoA + Glycerol 3-phosphate => Coenzyme A + LPA(a-13:0/0:0); enzyme: Glycerol-3-phosphate acyltransferase 1, mitochondrial (GPAM)
3. LPA(a-13:0/0:0) + Isotetradecanoyl-CoA => Coenzyme A + PA(a-13:0/i-14:0); enzyme: 1-acyl-sn-glycerol-3-phosphate acyltransferase epsilon (AGPAT5)
4. Cytidine triphosphate + PA(a-13:0/i-14:0) => CDP-DG(a-13:0/i-14:0) + Pyrophosphate; enzyme: Phosphatidate cytidylyltransferase 2 (CDS2); EC 2.7.7.41
5. CDP-DG(a-13:0/i-14:0) + Glycerol 3-phosphate => Cytidine monophosphate + PGP(a-13:0/i-14:0); enzyme: CDP-diacylglycerol--glycerol-3-phosphate 3-phosphatidyltransferase, mitochondrial (PGS1); EC 2.7.8.5
6. Water + PGP(a-13:0/i-14:0) => PG(a-13:0/i-14:0) + Phosphate; enzyme: Phosphatidylglycerophosphatase and protein-tyrosine phosphatase 1 (PTPMT1)
7. CDP-DG(i-18:0/i-21:0) + PG(a-13:0/i-14:0) => Cytidine monophosphate + CL(a-13:0/i-14:0/i-18:0/i-21:0); enzyme: Cardiolipin synthase (CRLS1)

Linked pathways:
Glycolysis via Dihydroxyacetone phosphate

References:
PMID 16678169, PMID 21173190, PMID 22409430, PMID 18238778, PMID 16460752, PMID 24549054, PMID 7772607, PMID 14702039, PMID 17974005